SRR9220658.asm1 (Gibbons-Lab/2021_microbiome_course_data): Vitamin B12 and protoheme metabolism
Organism: an organism or community that the file does not name
3 reactions and 2 genes.
The model file names no subsystems; reactions are grouped by the subsystem or pathway that their identifiers have in BiGG, VMH, KEGG or MetaCyc, so a group may be only a fragment of its pathway.

1. GDOCBIK
   Adenosyl cobinamide + GTP ⇌ Adenosyl cobinamide phosphate + GDP + H+  (cytosol)
   Genes: k141_93_385

2. SAMU3
   S-Adenosyl-L-methionine + 7 H+ + Uroporphyrinogen III → S-Adenosyl-L-homocysteine + Precorrin-1  (cytosol)
   Genes: k141_63_183

3. ALMPC
   S-Adenosyl-L-methionine + Precorrin-1 → S-Adenosyl-L-homocysteine + Dihydrosirohydrochlorin + 8 H+  (cytosol)
   Genes: k141_63_183